EMBL GEMs Mycoplasma californicum ST 6: genome-scale metabolic model of Mycoplasma californicum ST 6
Built automatically with CarveMe from the RefSeq genome (Machado et al. 2018, PMID 30192979).

The model has 577 reactions, 492 metabolites and 80 genes. Metabolites by compartment: cytosol 356, extracellular space 77, periplasm 59.
The model file names no subsystems; reactions are grouped by the subsystem or pathway that their identifiers have in BiGG, VMH, KEGG or MetaCyc, so a group may be only a fragment of its pathway.

Subsystems (reactions, genes):
- Exchange and demand reactions: 78, 0
- Glycerophospholipid metabolism: 71, 7
- Nucleotide Salvage Pathway: 59, 15
- Transport: 43, 5
- Transport, Inner Membrane: 41, 2
- Cofactor and Prosthetic Group Biosynthesis: 33, 9
- Alternate Carbon Metabolism: 25, 9
- Transport, extracellular: 21, 3
- Glycolysis / Gluconeogenesis: 18, 16
- Cell Envelope Biosynthesis: 14, 1
- Membrane Lipid Metabolism: 13, 1
- Transport, Outer Membrane Porin: 12, 0
- Inorganic Ion Transport and Metabolism: 10, 1
- Pentose phosphate pathway: 10, 4
- Folate Metabolism: 9, 3
- Membrane Metabolism: 9, 0
- Methionine Metabolism: 7, 2
- Nucleotides and nucleic acids: 6, 1
- Fatty acid synthesis: 6, 0
- Reactions with no subsystem: 6, 1
- Cysteine Metabolism: 5, 2
- Arginine and proline metabolism: 4, 2
- Pyruvate metabolism: 4, 3
- Oxidative Phosphorylation: 4, 1
- Transport, Outer Membrane: 4, 0
- Tyrosine, Tryptophan, and Phenylalanine Metabolism: 4, 1
- ATP-driven transport: 3, 0
- Butanoate metabolism: 3, 1
- Fatty Acid Metabolism: 3, 0
- Sterol Biosynthesis: 3, 0
- Amino acids and related molecules: 3, 1
- Nucleotide Metabolism: 2, 2
- TCA cycle: 2, 2
- Citric Acid Cycle: 2, 0
- Sulfur metabolism: 2, 0
- Aromatic Compound degradation: 2, 0
- Purine and Pyrimidine Biosynthesis: 2, 2
- Phosphate and sulfur: 2, 0
- Glycine and Serine Metabolism: 2, 1
- Terpenoid backbone biosynthesis: 2, 0
- NAD Metabolism: 2, 2
- Biomass and maintenance functions: 2, 3
- Amino Acid Metabolism: 2, 1
- Anaplerotic Reactions: 2, 1
- Glycine, serine, alanine, and threonine metabolism: 2, 1
- Nucleotides: 1, 1
- Tryptophan metabolism: 1, 1
- Alanine, aspartate and glutamate metabolism: 1, 0
- Threonine and Lysine Metabolism: 1, 0
- Tetrahydrobiopterin: 1, 0
- Energy Metabolism: 1, 0
- Fructose and mannose metabolism: 1, 1
- Membrane bioenergetics: 1, 0
- Glycine, serine and threonine metabolism: 1, 0
- One carbon pool by folate: 1, 0
- Glycerolipid metabolism: 1, 1
- Vitamins and Cofactor Biosynthesis: 1, 0
- Nitrogen metabolism: 1, 0
- Homogentisate Pathway: 1, 0
- Histidine metabolism: 1, 1
- Vitamin B6 metabolism: 1, 0
- Pyrimidine metabolism: 1, 1
- Glycogen and sucrose metabolism: 1, 0

Biomass reaction Biomass reaction: 0.000215957 10-Formyltetrahydrofolate + 0.497466 L-Alanine + 0.000215957 S-Adenosyl-L-methionine + 0.286451 L-Arginine + 0.233442 L-Asparagine + 0.233442 L-Aspartate + 52.4155 ATP + 0.00504062 Calcium + 0.00504062 Chloride + 0.000557809 Coenzyme A + 9.68419e-05 Co2+ + 0.129292 CTP + 0.000686609 Cu2+ + 0.0886878 L-Cysteine + 0.0253397 DATP + 0.0261638 DCTP + 0.0261638 DGTP + 0.0253397 DTTP + 0.000215957 Flavin adenine dinucleotide oxidized + 0.00650293 Fe2+ + 0.00756142 Fe3+ + 0.254849 L-Glutamine + 0.254849 L-Glutamate + 0.59329 Glycine + 0.208303 GTP + 47.0666 H2O + 0.0917461 L-Histidine + 0.281354 L-Isoleucine + 0.189029 Potassium + 0.436303 L-Leucine + 0.332324 L-Lysine + 0.148832 L-Methionine + 0.00840103 Magnesium + 0.000215957 5,10-Methylenetetrahydrofolate + 0.000669178 Mn2+ + 9.68419e-05 Menaquinol 8 + 0.00177318 Nicotinamide adenine dinucleotide + 0.000432883 Nicotinamide adenine dinucleotide phosphate + 0.179414 L-Phenylalanine + 0.214074 L-Proline + 0.000215957 Pyridoxal 5'-phosphate + 0.000215957 Riboflavin + 0.208977 L-Serine + 0.004201 Sulfate + 0.000215957 5,6,7,8-Tetrahydrofolate + 0.000215957 Thiamine diphosphate + 0.245675 L-Threonine + 0.0550478 L-Tryptophan + 0.133541 L-Tyrosine + 0.0968419 Undecaprenyl-diphospho-N-acetylmuramoyl-(N-acetylglucosamine)-L-ala-D-glu-meso-2,6-diaminopimeloyl-D-ala-D-ala + 0.139553 UTP + 0.409798 L-Valine + 0.000330231 Zinc => 52.2462 ADP + 52.2462 H+ + 52.242 Phosphate + 0.749462 Diphosphate